One subsystem of GCA_010120595.1 (dienerlab/2026_strain_course), a genome-scale metabolic model of an organism or community that the file does not name: 4 reactions and 1 gene.

1. CDP-choline:1,2-diacyl-sn-glycerol cholinephosphotransferase, EC 2.7.8.2
   CDPcholine + 1,2-Diacyl-sn-glycerol → H+ + CMP + Lecithin  (cytosol)
   Genes: CP038020_1_634

2. CDP-choline:1-alkyl-2-acetylglycerol cholinephosphotransferase, EC 2.7.8.2
   CDPcholine + 1-Alkyl-2-acetyl-sn-glycerol ⇌ H+ + CMP + 2-Acetyl-1-alkyl-sn-glycero-3-phosphocholine  (cytosol)
   Genes: CP038020_1_634

3. CMP-N-trimethyl-2-aminoethylphosphonate:1,2-diacylglycerol cholinephosphotransferase, EC 2.7.8.2
   1,2-Diacyl-sn-glycerol + CMP-2-trimethylaminoethylphosphonate ⇌ H+ + CMP + Diacylglyceryl-2-trimethylaminoethylphosphonate  (cytosol)
   Genes: CP038020_1_634

4. rxn07266, EC 2.7.8.2
   CDPcholine + 1-Alkyl-2-acylglycerol ⇌ H+ + CMP + 1-Radyl-2-acyl-sn-glycero-3-phosphocholine  (cytosol)
   Genes: CP038020_1_634

Subsystem: phosphatidylcholine biosynthesis I